One subsystem of v4.1.2 (Halion1/dFBA-Y.lipo), a genome-scale metabolic model of Yarrowia lipolytica: 138 reactions and 97 genes (part 2 of 2).

68. cystathionine beta-synthase, EC 4.2.1.22
   L-homocysteine + L-serine → H2O + L-cystathionine  (cytoplasm)
   Genes: YALI0E09108g
   Evidence: PMID 10766767
   KEGG R01290
   Note: Reaction included due to orthology and bidirectional BLAST with S. cerevisiae gene, added by getModelFromHomology

69. cystathionine b-lyase, EC 4.4.1.8
   H2O + L-cystathionine → ammonium + L-homocysteine + pyruvate  (cytoplasm)
   Genes: YALI0D00605g
   Evidence: PMID 10922376
   Note: Reaction included due to orthology and bidirectional BLAST with S. cerevisiae gene, added by getModelFromHomology

70. 5-methyltetrahydropteroyltriglutamate-homocysteine S-methyltransferase, EC 2.1.1.14
   5-methyltetrahydropteroyltri-L-glutamic acid + L-homocysteine → L-methionine + tetrahydropteroyltri-L-glutamic acid  (cytoplasm)
   Genes: YALI0E12683g
   Evidence: PMID 3542720
   KEGG R04405
   Note: Reaction included due to orthology and bidirectional BLAST with S. cerevisiae gene, added by getModelFromHomology

71. methionine adenosyltransferase, EC 2.5.1.6
   ATP + H2O + L-methionine → diphosphate + phosphate + S-adenosyl-L-methionine  (cytoplasm)
   Genes: YALI0B14509g
   Evidence: PMID 194884
   KEGG R00177
   Note: Reaction included due to orthology and bidirectional BLAST with S. cerevisiae gene, added by getModelFromHomology

72. methionine synthase, EC 2.1.1.14
   5-methyltetrahydrofolate + L-homocysteine → H+ + L-methionine + THF  (cytoplasm)
   Genes: YALI0E12683g
   Evidence: PMID 16083849
   KEGG R00946
   Note: Reaction included due to orthology and bidirectional BLAST with S. cerevisiae gene, added by getModelFromHomology

73. glycine hydroxymethyltransferase, EC 2.1.2.1
   L-serine + THF ⇌ 5,10-methylenetetrahydrofolate + H2O + L-glycine  (cytoplasm)
   Genes: YALI0D22484g or YALI0E16346g
   Evidence: PMID 8852837
   KEGG R00945

74. pyruvate carboxylase, EC 6.4.1.1
   ATP + bicarbonate + pyruvate → ADP + H+ + oxaloacetate + phosphate  (cytoplasm)
   Genes: YALI0C24101g or YALI0E07271g
   KEGG R00344
   Note: Reaction included due to bidirectional BLAST with S. cerevisiae gene, added by getModelFromHomology

75. cystathionine g-lyase, EC 4.4.1.1
   H2O + L-cystathionine → 2-oxobutanoate + ammonium + L-cysteine  (cytoplasm)
   Genes: YALI0D00605g or YALI0F05874g
   Evidence: PMID 1577698

76. cystathionine gamma-synthase, EC 2.5.1.48
   L-cysteine + O-acetyl-L-homoserine → acetate + H+ + L-cystathionine  (cytoplasm)
   Genes: YALI0D17402g
   Evidence: PMID 10821189
   KEGG R03217
   Note: Reaction included due to orthology and bidirectional BLAST with S. cerevisiae gene, added by getModelFromHomology

77. O-succinylhomoserine lyase (L-cysteine), EC 4.4.1.1
   L-cysteine + O-succinyl-L-homoserine ⇌ H+ + L-cystathionine + succinate  (cytoplasm)
   Genes: YALI0D00605g or YALI0F05874g
   Evidence: PMID 8511969
   KEGG R03260

78. L-serine deaminase, EC 4.3.1.17, 4.3.1.19
   L-serine → ammonium + pyruvate  (cytoplasm)
   Genes: YALI0E10307g
   Evidence: PMID 2194168
   Note: Reaction included due to bidirectional BLAST with S. cerevisiae gene, added by getModelFromHomology

79. histidinol-phosphatase, EC 3.1.3.15
   H2O + L-histidinol phosphate → phosphate + L-histidinol  (cytoplasm)
   Genes: YALI0E05049g
   KEGG R03013
   Note: Identified by MENECO to produce biomass components

80. histidinol dehydrogenase, EC 1.1.1.23, 3.5.4.19, 3.6.1.31
   H2O + 2 NAD + L-histidinol → 3 H+ + L-histidine + 2 NADH  (cytoplasm)
   Genes: YALI0A15950g
   KEGG R01158
   Note: Reaction included due to bidirectional BLAST with S. cerevisiae gene, added by getModelFromHomology

81. transaldolase, EC 2.2.1.2
   glyceraldehyde 3-phosphate + sedoheptulose 7-phosphate ⇌ D-erythrose 4-phosphate + D-fructose 6-phosphate  (cytoplasm)
   Genes: YALI0F15587g
   Evidence: PMID 8300619
   Note: Reaction included due to orthology and bidirectional BLAST with S. cerevisiae gene, added by getModelFromHomology

82. transketolase 2, EC 2.2.1.1
   D-erythrose 4-phosphate + D-xylulose 5-phosphate ⇌ D-fructose 6-phosphate + glyceraldehyde 3-phosphate  (cytoplasm)
   Genes: YALI0E06479g
   Note: Reaction included due to orthology and bidirectional BLAST with S. cerevisiae gene, added by getModelFromHomology

83. phosphofructokinase, EC 2.7.1.11
   ATP + D-fructose 6-phosphate → ADP + D-fructose 1,6-bisphosphate + H+  (cytoplasm)
   Genes: YALI0D16357g and YALI0D16357g
   Evidence: PMID 3007939
   KEGG R00756
   Note: Reaction included due to bidirectional BLAST with S. cerevisiae gene, added by getModelFromHomology

84. glyceraldehyde-3-phosphate dehydrogenase, EC 1.2.1.12
   glyceraldehyde 3-phosphate + NAD + phosphate ⇌ 1,3-bisphospho-D-glycerate + H+ + NADH  (cytoplasm)
   Genes: YALI0C06369g
   Evidence: PMID 3905788
   Note: Reaction included due to orthology and bidirectional BLAST with S. cerevisiae gene, added by getModelFromHomology

85. diphosphoglyceromutase, EC 5.4.2.11
   1,3-bisphospho-D-glycerate ⇌ 2,3-bisphospho-D-glyceric acid + H+  (cytoplasm)
   Genes: YALI0B02728g
   Evidence: PMID 6313356
   KEGG R01662
   Note: Reaction included due to orthology and bidirectional BLAST with S. cerevisiae gene, added by getModelFromHomology

86. phosphoglycerate kinase, EC 2.7.2.3
   1,3-bisphospho-D-glycerate + ADP ⇌ 3-phosphoglycerate + ATP  (cytoplasm)
   Genes: YALI0D12400g
   Evidence: PMID 6347186
   KEGG R01512
   Note: Reaction included due to bidirectional BLAST with S. cerevisiae gene, added by getModelFromHomology

87. phosphoglycerate dehydrogenase, EC 1.1.1.399, 1.1.1.95
   3-phosphoglycerate + NAD → 3-phospho-hydroxypyruvate + H+ + NADH  (cytoplasm)
   Genes: YALI0F09966g
   Evidence: PMID 12525494
   KEGG R01513
   Note: Reaction included due to orthology and bidirectional BLAST with S. cerevisiae gene, added by getModelFromHomology

88. phosphoglycerate mutase, EC 5.4.2.11
   3-phosphoglycerate ⇌ 2-phospho-D-glyceric acid  (cytoplasm)
   Genes: YALI0B02728g
   Evidence: PMID 3033435
   KEGG R01518
   Note: Reaction included due to orthology and bidirectional BLAST with S. cerevisiae gene, added by getModelFromHomology

89. enolase, EC 4.2.1.11
   2-phospho-D-glyceric acid ⇌ H2O + phosphoenolpyruvate  (cytoplasm)
   Genes: YALI0F16819g
   Evidence: PMID 7520111
   KEGG R00658
   Note: Reaction included due to orthology and bidirectional BLAST with S. cerevisiae gene, added by getModelFromHomology

90. pyruvate kinase, EC 2.7.1.40
   ADP + H+ + phosphoenolpyruvate → ATP + pyruvate  (cytoplasm)
   Genes: YALI0F09185g
   Evidence: PMID 6185493
   KEGG R00200
   Note: Reaction included due to orthology and bidirectional BLAST with S. cerevisiae gene, added by getModelFromHomology

91. transketolase 1, EC 2.2.1.1
   D-xylulose 5-phosphate + ribose-5-phosphate ⇌ glyceraldehyde 3-phosphate + sedoheptulose 7-phosphate  (cytoplasm)
   Genes: YALI0E06479g
   Evidence: PMID 8268320
   Note: Reaction included due to orthology and bidirectional BLAST with S. cerevisiae gene, added by getModelFromHomology

92. triose-phosphate isomerase, EC 5.3.1.1
   dihydroxyacetone phosphate ⇌ glyceraldehyde 3-phosphate  (cytoplasm)
   Genes: YALI0F05214g
   Evidence: PMID 6759603
   Note: Reaction included due to orthology and bidirectional BLAST with S. cerevisiae gene, added by getModelFromHomology

93. phosphofructokinase (s7p), EC 2.7.1.11
   ATP + sedoheptulose 7-phosphate → ADP + H+ + sedoheptulose 1,7-bisphosphate  (cytoplasm)
   Genes: YALI0D16357g and YALI0D16357g
   KEGG R01843
   Note: Reaction included due to bidirectional BLAST with S. cerevisiae gene, added by getModelFromHomology

94. sedoheptulose bisphosphatase, EC 3.1.3.37
   sedoheptulose 1,7-bisphosphate → phosphate + sedoheptulose 7-phosphate  (cytoplasm)
   Genes: YALI0D09229g
   Evidence: PMID 21663798, 22672422
   KEGG R01845
   Note: Reaction included due to orthology and bidirectional BLAST with S. cerevisiae gene, added by getModelFromHomology

95. Imidazole-glycerol-3-phosphate synthase, EC 2.4.2.-, 4.1.3.-
   5-[(5-phospho-1-deoxy-D-ribulos-1-ylamino)methylideneamino]-1-(5-phospho-D-ribosyl)imidazole-4-carboxamide + L-glutamine → AICAR + D-erythro-1-(imidazol-4-yl)glycerol 3-phosphate + H+ + L-glutamate  (cytoplasm)
   Genes: YALI0C07128g
   KEGG R04558
   Note: Reaction included due to orthology and bidirectional BLAST with S. cerevisiae gene, added by getModelFromHomology

96. imidazoleglycerol-phosphate dehydratase, EC 4.2.1.19
   D-erythro-1-(imidazol-4-yl)glycerol 3-phosphate → 3-(imidazol-4-yl)-2-oxopropyl dihydrogen phosphate + H2O  (cytoplasm)
   Genes: YALI0E33957g
   KEGG R03457
   Note: Reaction included due to orthology and bidirectional BLAST with S. cerevisiae gene, added by getModelFromHomology

97. L-aminoadipate-semialdehyde dehydrogenase (NADPH), EC 1.2.1.31, 1.2.1.95, 2.7.8.7
   ATP + H+ + L-2-aminoadipate + NADPH → AMP + diphosphate + L-allysine + NADP(+)  (cytoplasm)
   Genes: YALI0E06457g and YALI0E09306g
   Evidence: PMID 3928261
   Note: Reaction included due to orthology with S. cerevisiae gene, added by getModelFromHomology

98. 4-hydroxy-L-threonine synthase, EC 4.2.3.1
   H2O + 4-(phosphonooxy)-L-threonine → phosphate + 4-hydroxy-L-threonine  (cytoplasm)
   Genes: YALI0F23221g
   Evidence: PMID 8082795
   KEGG R05086
   Note: Reaction included due to bidirectional BLAST with S. cerevisiae gene, added by getModelFromHomology

99. aspartate kinase, EC 2.7.2.4
   ATP + L-aspartate → 4-phospho-L-aspartate + ADP  (cytoplasm)
   Genes: YALI0D11704g
   Evidence: PMID 9315655
   KEGG R00480
   Note: Reaction included due to orthology and bidirectional BLAST with S. cerevisiae gene, added by getModelFromHomology

100. aspartate-semialdehyde dehydrogenase, EC 1.2.1.11
   4-phospho-L-aspartate + H+ + NADPH → L-aspartate 4-semialdehyde + NADP(+) + phosphate  (cytoplasm)
   Genes: YALI0D13596g
   Evidence: PMID 2570346
   KEGG R02291
   Note: Reaction included due to orthology and bidirectional BLAST with S. cerevisiae gene, added by getModelFromHomology

101. homoserine dehydrogenase (NADH), EC 1.1.1.3
   H+ + L-aspartate 4-semialdehyde + NADH → L-homoserine + NAD  (cytoplasm)
   Genes: YALI0D01089g
   Evidence: PMID 8500624, 11341914
   KEGG R01775
   Note: Reaction included due to orthology and bidirectional BLAST with S. cerevisiae gene, added by getModelFromHomology

102. homoserine kinase, EC 2.7.1.39
   ATP + L-homoserine → ADP + H+ + O-phospho-L-homoserine  (cytoplasm)
   Genes: YALI0F13453g
   Evidence: PMID 8973190
   KEGG R01771
   Note: Reaction included due to orthology and bidirectional BLAST with S. cerevisiae gene, added by getModelFromHomology

103. threonine synthase, EC 4.2.3.1
   H2O + O-phospho-L-homoserine → L-threonine + phosphate  (cytoplasm)
   Genes: YALI0F23221g
   Evidence: PMID 8082795
   KEGG R01466
   Note: Reaction included due to bidirectional BLAST with S. cerevisiae gene, added by getModelFromHomology

104. L-threonine deaminase, EC 4.3.1.17, 4.3.1.19
   L-threonine → 2-oxobutanoate + ammonium  (cytoplasm)
   Genes: YALI0E10307g
   Evidence: PMID 1628804
   Note: Reaction included due to bidirectional BLAST with S. cerevisiae gene, added by getModelFromHomology

105. threonine aldolase, EC 4.1.2.48
   L-threonine → acetaldehyde + L-glycine  (cytoplasm)
   Genes: YALI0A21417g
   Evidence: PMID 9151955
   KEGG R00751
   Note: Reaction included due to orthology and bidirectional BLAST with S. cerevisiae gene, added by getModelFromHomology

106. homoserine dehydrogenase (NADP), EC 1.1.1.3
   H+ + L-aspartate 4-semialdehyde + NADPH → L-homoserine + NADP(+)  (cytoplasm)
   Genes: YALI0D01089g
   Evidence: PMID 8500624
   KEGG R01775
   Note: Reaction included due to orthology and bidirectional BLAST with S. cerevisiae gene, added by getModelFromHomology

107. citrate synthase, EC 2.3.3.1
   acetyl-CoA + H2O + oxaloacetate → citrate + CoA + H+  (mitochondrion)
   Genes: YALI0E00638g or YALI0E02684g
   Evidence: PMID 9140965
   Note: Reaction included due to orthology and bidirectional BLAST with S. cerevisiae gene, added by getModelFromHomology

108. citrate to cis-aconitate(3-), EC 4.2.1.3
   citrate ⇌ cis-aconitate + H2O  (mitochondrion)
   Genes: YALI0D09361g or YALI0E14949g
   Evidence: PMID 21623372
   KEGG R01325

109. cis-aconitate(3-) to isocitrate, EC 4.2.1.3
   cis-aconitate + H2O ⇌ isocitrate  (mitochondrion)
   Genes: YALI0D09361g or YALI0E14949g
   Evidence: PMID 21623372
   KEGG R01900

110. isocitrate dehydrogenase (NAD+), EC 1.1.1.41
   isocitrate + NAD → 2-oxoglutarate + CO2 + NADH  (mitochondrion)
   Genes: YALI0D06303g or (YALI0E05137g and YALI0D06303g) or YALI0E05137g
   Evidence: PMID 1644826
   KEGG R00709

111. citrate to cis-aconitate(3-), cytoplasmic, EC 4.2.1.3
   citrate ⇌ cis-aconitate + H2O  (cytoplasm)
   Genes: YALI0D09361g or YALI0E14949g
   Evidence: PMID 15975908
   KEGG R01325

112. cis-aconitate(3-) to isocitrate, EC 4.2.1.3
   cis-aconitate + H2O ⇌ isocitrate  (cytoplasm)
   Genes: YALI0D09361g or YALI0E14949g
   Evidence: PMID 15975908

113. cysteine synthase, EC 2.5.1.47, 2.5.1.49
   hydrogen sulfide + O-acetyl-L-serine → acetate + H+ + L-cysteine  (cytoplasm)
   Genes: YALI0D25168g
   Evidence: PMID 21623372, 7765825
   KEGG R00897
   Note: Reaction included due to orthology and bidirectional BLAST with S. cerevisiae gene, added by getModelFromHomology

114. glycine hydroxymethyltransferase, EC 2.1.2.1
   L-serine + THF ⇌ 5,10-methylenetetrahydrofolate + H2O + L-glycine  (mitochondrion)
   Genes: YALI0D22484g or YALI0E16346g
   Evidence: PMID 22672422, 8852837
   KEGG R00945

115. homocitrate synthase, EC 2.3.3.14
   2-oxoglutarate + acetyl-CoA + H2O → CoA + H+ + homocitrate  (nucleus)
   Genes: YALI0F31075g
   KEGG R00271
   Note: Reaction included due to orthology and bidirectional BLAST with S. cerevisiae gene, added by getModelFromHomology

116. isocitrate dehydrogenase (NADP+), peroxisomal, EC 1.1.1.42
   isocitrate + NADP(+) → 2-oxoglutarate + CO2 + NADPH  (peroxisome)
   Genes: YALI0F04095g
   Evidence: PMID 9175438
   KEGG R00267
   Note: Reaction included due to orthology and bidirectional BLAST with S. cerevisiae gene, added by getModelFromHomology

117. aspartate transaminase, EC 2.6.1.1
   2-oxoglutarate + L-aspartate ⇌ L-glutamate + oxaloacetate  (peroxisome)
   Genes: YALI0B02178g or YALI0F29337g
   Evidence: PMID 9288922
   KEGG R00355
   Note: Reaction included due to bidirectional BLAST with S. cerevisiae gene, added by getModelFromHomology

118. tyrosine transaminase, EC 2.6.1.1
   3-(4-hydroxyphenyl)pyruvate + L-glutamate → 2-oxoglutarate + L-tyrosine  (peroxisome)
   Genes: YALI0B02178g or YALI0F29337g
   KEGG R00734
   Note: Reaction included due to bidirectional BLAST with S. cerevisiae gene, added by getModelFromHomology

119. L-erythro-4-hydroxyglutamate:2-oxoglutarate aminotransferase, EC 2.6.1.1
   2-oxoglutarate + erythro-4-hydroxy-L-glutamic acid → 4-hydroxy-2-oxoglutarate + L-glutamate  (peroxisome)
   Genes: YALI0B02178g or YALI0F29337g
   Note: Reaction included due to bidirectional BLAST with S. cerevisiae gene, added by getModelFromHomology

120. citrate synthase, peroxisomal, EC 2.3.3.16
   acetyl-CoA + H2O + oxaloacetate → CoA + H+ + citrate  (peroxisome)
   Genes: YALI0E00638g or YALI0E02684g
   Evidence: PMID 10587442
   Note: Reaction included due to bidirectional BLAST with S. cerevisiae gene, added by getModelFromHomology

121. L-allo-threonine aldolase, EC 4.1.2.48
   L-allothreonine → acetaldehyde + L-glycine  (cytoplasm)
   Genes: YALI0A21417g
   Evidence: PMID 9151955
   KEGG R06171
   Note: Reaction included due to orthology and bidirectional BLAST with S. cerevisiae gene, added by getModelFromHomology

122. L-hydroxyproline reductase (NADP), EC 1.5.1.2
   1-pyrroline-3-hydroxy-5-carboxylic acid + 2 H+ + NADPH → L-proline + NADP(+)  (cytoplasm)
   Genes: YALI0B14399g
   KEGG R03293
   Note: Reaction included due to orthology with S. cerevisiae gene, added by getModelFromHomology

123. L-threonine deaminase, EC 4.3.1.19
   L-threonine → 2-oxobutanoate + ammonium  (mitochondrion)
   Genes: YALI0D02497g
   Evidence: PMID 3289762
   Note: Reaction included due to orthology and bidirectional BLAST with S. cerevisiae gene, added by getModelFromHomology

124. O-acetylhomoserine (thiol)-lyase, EC 2.5.1.47, 2.5.1.49
   methanethiol + O-acetyl-L-homoserine → acetate + H+ + L-methionine  (cytoplasm)
   Genes: YALI0D25168g
   Evidence: PMID 15042590
   KEGG R00651
   Note: Reaction included due to orthology and bidirectional BLAST with S. cerevisiae gene, added by getModelFromHomology

125. O-acetylhomoserine (thiol)-lyase, EC 2.5.1.47, 2.5.1.49
   hydrogen sulfide + O-acetyl-L-homoserine → acetate + H+ + L-homocysteine  (cytoplasm)
   Genes: YALI0D25168g
   Evidence: PMID 15042590
   KEGG R01287
   Note: Reaction included due to orthology and bidirectional BLAST with S. cerevisiae gene, added by getModelFromHomology

126. pyrroline-5-carboxylate reductase, EC 1.5.1.2
   1-pyrroline-5-carboxylate + 2 H+ + NADPH → L-proline + NADP(+)  (cytoplasm)
   Genes: YALI0B14399g
   Note: Reaction included due to orthology with S. cerevisiae gene, added by getModelFromHomology

127. ribose-5-phosphate isomerase, EC 5.3.1.6
   D-ribulose 5-phosphate ⇌ ribose-5-phosphate  (cytoplasm)
   Genes: YALI0B06941g
   Evidence: PMID 9763699
   Note: Reaction included due to bidirectional BLAST with S. cerevisiae gene, added by getModelFromHomology

128. phosphoribosylpyrophosphate synthetase, EC 2.7.6.1
   ATP + ribose-5-phosphate → AMP + H+ + PRPP  (cytoplasm)
   Genes: (YALI0E32351g and YALI0B00836g) or (YALI0F25047g and YALI0B13552g)
   Evidence: PMID 10212224
   Note: Reaction included due to orthology and bidirectional BLAST with S. cerevisiae gene, added by getModelFromHomology, manual curated grRules

129. ATP phosphoribosyltransferase, EC 2.4.2.17
   ATP + PRPP → diphosphate + 5-phosphoribosyl-ATP  (cytoplasm)
   Genes: YALI0C05170g
   KEGG R01071
   Note: Reaction included due to bidirectional BLAST with S. cerevisiae gene, added by getModelFromHomology

130. phosphoribosyl-ATP pyrophosphatase, EC 1.1.1.23, 3.5.4.19, 3.6.1.31
   H2O + 5-phosphoribosyl-ATP → diphosphate + H+ + 1-(5-phosphoribosyl)-5'-AMP  (cytoplasm)
   Genes: YALI0A15950g
   KEGG R04035
   Note: Reaction included due to bidirectional BLAST with S. cerevisiae gene, added by getModelFromHomology

131. phosphoribosyl-AMP cyclohydrolase, EC 1.1.1.23, 3.5.4.19, 3.6.1.31
   H2O + 1-(5-phosphoribosyl)-5'-AMP → 1-(5-phospho-D-ribosyl)-5-[(5-phospho-D-ribosylamino)methylideneamino]imidazole-4-carboxamide  (cytoplasm)
   Genes: YALI0A15950g
   Evidence: PMID 7049842
   KEGG R04037
   Note: Reaction included due to bidirectional BLAST with S. cerevisiae gene, added by getModelFromHomology

132. 1-(5-phosphoribosyl)-5-[(5-phosphoribosylamino)methylideneamino)imidazole-4-carboxamide isomerase, EC 5.3.1.16
   1-(5-phospho-D-ribosyl)-5-[(5-phospho-D-ribosylamino)methylideneamino]imidazole-4-carboxamide → 5-[(5-phospho-1-deoxy-D-ribulos-1-ylamino)methylideneamino]-1-(5-phospho-D-ribosyl)imidazole-4-carboxamide  (cytoplasm)
   Genes: YALI0F05192g
   KEGG R04640
   Note: Reaction included due to orthology and bidirectional BLAST with S. cerevisiae gene, added by getModelFromHomology

133. ribulose 5-phosphate 3-epimerase, EC 5.1.3.1
   D-ribulose 5-phosphate ⇌ D-xylulose 5-phosphate  (cytoplasm)
   Genes: YALI0C11880g
   Evidence: PMID 9032985
   KEGG R01529
   Note: Reaction included due to orthology and bidirectional BLAST with S. cerevisiae gene, added by getModelFromHomology

134. raffinose invertase, EC 5.3.1.16
   raffinose → D-fructose + melibiose  (extracellular)
   Genes: YALI0F05192g
   Evidence: PMID 4967422
   Note: Reaction included due to orthology and bidirectional BLAST with S. cerevisiae gene, added by getModelFromHomology

135. arginase, EC 3.5.3.1
   H2O + L-arginine → ornithine + urea  (cytoplasm)
   Genes: YALI0E07535g
   Note: Reaction included due to orthology and bidirectional BLAST with S. cerevisiae gene, added by getModelFromHomology

136. ornithine carbamoyltransferase, EC 2.1.3.3
   carbamoyl phosphate + ornithine → H+ + L-citrulline + phosphate  (cytoplasm)
   Genes: YALI0D14894g
   Note: Reaction included due to orthology and bidirectional BLAST with S. cerevisiae gene, added by getModelFromHomology

137. argininosuccinate synthase, EC 6.3.4.5
   ATP + L-aspartate + L-citrulline ⇌ (N(omega)-L-arginino)succinic acid + AMP + diphosphate + H+  (cytoplasm)
   Evidence: PMID 35347
   KEGG R01954
   Note: Identified by MENECO to produce biomass components

138. argininosuccinate lyase, EC 4.3.2.1
   (N(omega)-L-arginino)succinic acid ⇌ fumarate + L-arginine  (cytoplasm)
   Genes: YALI0D26367g
   KEGG R01086
   Note: Reaction included due to orthology and bidirectional BLAST with S. cerevisiae gene, added by getModelFromHomology

Subsystem: Biosynthesis of amino acids